One subsystem of output_orthofinder_from_ec042 (PaulineGHG/aucomana), a genome-scale metabolic model of an organism or community that the file does not name: 3 reactions and 3 genes.

reaction | equation | compartment | EC | gene rule | PMID
cytidine deaminase | H+ + 2'-deoxycytidine + H2O → 2'-deoxyuridine + ammonium | cytosol | - | UTI89_C2416 | -
uridine phosphorylase | 2'-deoxyuridine + phosphate ⇌ 2-deoxy-α-D-ribose 1-phosphate + uracil | cytosol | - | UTI89_C4411 | -
thymidine phosphorylase | phosphate + thymidine ⇌ 2-deoxy-α-D-ribose 1-phosphate + thymine | cytosol | - | UTI89_C5153 | -

Subsystem: pyrimidine deoxyribonucleosides degradation